Biotin metabolism in Bacillus thuringiensis HD 771
Subsystem of AGORA2 Bacillus thuringiensis HD 771, a genome-scale metabolic model of Bacillus thuringiensis HD 771, version 2.01. It holds 15 reactions and 8 genes.

1. 8-amino-7-oxononanoate synthase, EC 2.3.1.47
   L-alanine + H+ + Pimeloyl-CoA <-> 8-Amino-7-oxononanoate + CO2 + CoA  (cytosol)

2. adenosylmethionine-8-amino-7-oxononanoate transaminase, EC 2.6.1.62
   8-Amino-7-oxononanoate + S-Adenosyl-L-methionine <-> S-Adenosyl-4-methylthio-2-oxobutanoate + 7,8-Diaminononanoate  (cytosol)
   Genes: 1218175.3.2538.peg or 1218175.3.5793.peg

3. dethiobiotin synthase, EC 6.3.3.3
   ATP + CO2 + 7,8-Diaminononanoate -> ADP + Dethiobiotin + 3 H+ + phosphate  (cytosol)
   Genes: 1218175.3.5794.peg

4. Biotin synthase, EC 2.8.1.6
   S-Adenosyl-L-methionine + Dethiobiotin + Sulfur -> Biotin + 5-Deoxyadenosine + H+ + L-methionine  (cytosol)
   Genes: 1218175.3.5798.peg

5. biotin-carboxyl-carrier-protein:carbon-dioxide ligase (ADP-forming)
   Holocarboxylase (biotin covalent bound to Lys residue of apoC) + ATP + Bicarbonate -> ADP + Carboxybiotin-carboxyl-carrier protein + H+ + phosphate  (cytosol)
   Genes: BTG_RS28110 and BTG_RS12615 and unknown gene and BTG_RS28115

6. Malonyl-CoA methyltransferase BioC, EC 2.1.1.197
   S-Adenosyl-L-methionine + Malonyl-CoA -> S-Adenosyl-L-homocysteine + Malonyl-CoA methyl ester  (cytosol)

7. Malonyl-CoA condensation catalyzed by FabH
   H+ + Malonyl-[acyl-carrier protein] + Malonyl-CoA methyl ester -> 3-ketoglutaryl-ACP methyl ester + CO2 + CoA  (cytosol)

8. 3-ketoacyl-ACP-reductase (FabG)
   3-ketoglutaryl-ACP methyl ester + H+ + NADPH -> 3-hydroxyglutaryl-ACP methyl ester + NADP+  (cytosol)

9. 3-hydroxyacyl-ACP-dehydratase (FabZ)
   3-hydroxyglutaryl-ACP methyl ester -> Enoylglutaryl-ACP methyl ester + H2O  (cytosol)

10. Enoyl-ACP-reductase (FabI)
   Enoylglutaryl-ACP methyl ester + H+ + NADPH -> Glutaryl-ACP methyl ester + NADP+  (cytosol)

11. Glutaryl-ACP condensation catalyzed by FabB or FabF
   Glutaryl-ACP methyl ester + H+ + Malonyl-[acyl-carrier protein] -> 3-ketopimeloyl-ACP methyl ester + acyl carrier protein + CO2  (cytosol)

12. 3-ketoacyl-ACP-reductase (FabG)
   3-ketopimeloyl-ACP methyl ester + H+ + NADPH -> 3-hydroxypimeloyl-ACP methyl ester + NADP+  (cytosol)

13. 3-hydroxyacyl-ACP-dehydratase (FabZ)
   3-hydroxypimeloyl-ACP methyl ester -> Enoylpimeloyl-ACP methyl ester + H2O  (cytosol)

14. Enoyl-ACP-reductase (FabI)
   Enoylpimeloyl-ACP methyl ester + H+ + NADPH -> NADP+ + Pimeloyl-ACP methyl ester  (cytosol)

15. Cleavage of ester from pimeloyl-ACP methyl ester (BioH), EC 3.1.1.85
   H2O + Pimeloyl-ACP methyl ester -> H+ + methanol + Pimeloyl-ACP  (cytosol)
   Genes: 1218175.3.5796_4.peg

Genes: 1218175.3.2538.peg, 1218175.3.5793.peg, BTG_RS28110, BTG_RS12615, BTG_RS28115, 1218175.3.5798.peg, 1218175.3.5794.peg, 1218175.3.5796_4.peg